Cardiolipin Biosynthesis CL(13:0/a-17:0/i-18:0/23:0) (SMP0196882)

Organism: Homo sapiens
Category: Metabolite Pathway / Metabolic

Summary
Cardiolipin (CL) is an important component of the inner mitochondrial membrane where it constitutes about 20% of the total lipid composition. It is essential for the optimal function of numerous enzymes that are involved in mitochondrial energy metabolism (Wikipedia). Cardiolipin biosynthesis occurs mainly in the mitochondria, but there also exists an alternative synthesis route for CDP-diacylglycerol that takes place in the endoplasmic reticulum. This second route may supplement this pathway. All membrane-localized enzymes are coloured dark green in the image. First, dihydroxyacetone phosphate (or glycerone phosphate) from glycolysis is used by the cytosolic enzyme glycerol-3-phosphate dehydrogenase [NAD(+)] to synthesize sn-glycerol 3-phosphate. Second, the mitochondrial outer membrane enzyme glycerol-3-phosphate acyltransferase esterifies an acyl-group to the sn-1 position of sn-glycerol 3-phosphate to form 1-acyl-sn-glycerol 3-phosphate (lysophosphatidic acid or LPA). Third, the enzyme 1-acyl-sn-glycerol-3-phosphate acyltransferase converts LPA into phosphatidic acid (PA or 1,2-diacyl-sn-glycerol 3-phosphate) by esterifying an acyl-group to the sn-2 position of the glycerol backbone. PA is then transferred to the inner mitochondrial membrane to continue cardiolipin synthesis. Fourth, magnesium-dependent phosphatidate cytidylyltransferase catalyzes the conversion of PA into CDP-diacylglycerol. Fifth, CDP-diacylglycerol--glycerol-3-phosphate 3-phosphatidyltransferase synthesizes phosphatidylglycerophosphate (PGP). Sixth, phosphatidylglycerophosphatase and protein-tyrosine phosphatase dephosphorylates PGP to form phosphatidylglycerol (PG). Last, cardiolipin synthase catalyzes the synthesis of cardiolipin by transferring a phosphatidyl group from a second CDP-diacylglycerol to PG. It requires a divalent metal cation cofactor.

References
PMID 16678169, PMID 21173190, PMID 22409430, PMID 18238778, PMID 16460752, PMID 24549054, PMID 7772607, PMID 14702039, PMID 17974005